Arginine and proline metabolism in Staphylococcus aureus M1078
Subsystem of AGORA2 Staphylococcus aureus M1078, a genome-scale metabolic model of Staphylococcus aureus M1078, version 2.01. It holds 25 reactions and 26 genes.

- 5-Deoxyadenosine + Water -> 5-deoxyribose + Adenine in the cytosol. 5-deoxyadenosine nuclosidase, no gene assigned.
- N(2)-acetyl-L-ornithine + 2-Oxoglutarate <-> 2-acetamido-5-oxopentanoate + L-glutamate in the cytosol. acetylornithine transaminase (EC 2.6.1.11), encoded by 1303783.3.2329_7.peg.
- N(2)-acetyl-L-ornithine + L-glutamate <-> N-acetyl-L-glutamate(2-) + Ornithine in the cytosol. ornithine transacetylase (EC 2.3.1.35), encoded by 1303783.3.1470_17.peg.
- N-acetyl-L-glutamate(2-) + ATP -> N-acetyl-L-gamma-glutamyl phosphate(3-) + ADP in the cytosol. acetylglutamate kinase (EC 2.7.2.8), encoded by 1303783.3.2328_19_1.peg.
- Ornithine -> Ammonium + L-proline in the cytosol. ornithine cyclodeaminase (EC 4.3.1.12), encoded by 1303783.3.2263.peg.
- Nicotinamide adenine dinucleotide phosphate + L-proline <-> 1-Pyrroline-5-carboxylate + 2 proton + Nicotinamide adenine dinucleotide phosphate - reduced in the cytosol. L-ProlineNADP+ 5-oxidoreductase (EC 1.5.1.2), encoded by I892_RS08545.
- Nicotinamide adenine dinucleotide + L-proline -> 1-Pyrroline-5-carboxylate + 2 proton + Nicotinamide adenine dinucleotide - reduced in the cytosol. L-ProlineNAD+ 5-Oxidoreductase (EC 1.5.1.2, 1.5.99.8), encoded by I892_RS08545.
- Flavin adenine dinucleotide oxidized + L-proline -> 1-Pyrroline-5-carboxylate + Flavin adenine dinucleotide reduced + proton in the cytosol. Proline Dehydrogenase (EC 1.5.-.-, 1.5.99.8), encoded by I892_RS09805.
- 2-Oxoglutarate + Ornithine -> L-Glutamate 5-semialdehyde + L-glutamate in the cytosol. ornithine transaminase (EC 2.6.1.13), encoded by I892_RS15715.
- S-Adenosyl-L-methionine + proton -> S-Adenosylmethioninamine + Carbon dioxide in the cytosol. Adenosylmethionine Decarboxylase (EC 4.1.1.50), no gene assigned.
- Allophanate + Water + 3 proton -> 2 Carbon dioxide + 2 Ammonium in the cytosol. allophanate hydrolase (EC 3.5.1.54), encoded by (I892_RS05030 or I892_RS09050) and (I892_RS05025 or I892_RS09055).
- 4-Guanidinobutanamide + Water -> 4-Guanidinobutanoate + Ammonium in the cytosol. amidase (EC 3.5.1.4), encoded by I892_RS11480.
- Water + 2-Phenylacetamide -> Ammonium + phenylacetate in the cytosol. amidase (EC 3.5.1.4), encoded by I892_RS11480.
- Acetamide + Water -> Acetate + Ammonium in the cytosol. amidase (EC 3.5.1.4), encoded by I892_RS11480.
- Acrylamide + Water -> acrylate + Ammonium in the cytosol. amidase (EC 3.5.1.4), encoded by I892_RS11480.
- L-arginine + Water -> L-citrulline + Ammonium in the cytosol. Arginine deiminase (EC 3.5.3.6), encoded by I892_RS14470.
- L-arginine + proton -> agmatinium(2+) + Carbon dioxide in the cytosol. arginine decarboxylase (EC 4.1.1.19), encoded by I892_RS17035.
- agmatinium(2+) + Water -> Putrescine + Urea in the cytosol. agmatinase (EC 3.5.3.11), no gene assigned.
- Water + 2 proton + Urea -> Carbon dioxide + 2 Ammonium in the cytosol. urease (EC 3.5.1.5), encoded by (I892_RS12760 and I892_RS12765 and I892_RS12755) or (I892_RS12785 and I892_RS12775 and I892_RS12770 and I892_RS12780).
- ATP + Carbon dioxide + Ammonium <-> ADP + Carbamoyl phosphate + 2 proton in the cytosol. Carbamate kinase (EC 2.7.2.2), encoded by I892_RS14455 or I892_RS06890.
- 2-Oxoglutarate + erythro-4-hydroxy-L-glutamate(1-) -> 4-hydroxy-2-oxoglutarate(2-) + L-glutamate in the cytosol. L-Erythro-4-Hydroxyglutamate:2-Oxoglutarate Aminotransferase (EC 2.6.1.1), encoded by I892_RS11080.
- 5-Methylthioadenosine + Water -> 5-Methylthio-D-ribose + Adenine in the cytosol. methylthioadenosine nucleosidase (EC 3.2.2.16), encoded by I892_RS09000 and I892_RS09000.
- L-arginine + proton + Nicotinamide adenine dinucleotide phosphate - reduced + O2 -> Water + Nicotinamide adenine dinucleotide phosphate + N-(omega)-Hydroxyarginine in the cytosol. Nitric Oxide Synthase (Intermediate Forming) (EC 1.14.13.39), encoded by I892_RS10975.
- Nicotinamide adenine dinucleotide phosphate - reduced + 2 N-(omega)-Hydroxyarginine + 2 O2 -> 2 L-citrulline + 2 Water + proton + Nicotinamide adenine dinucleotide phosphate + 2 Nitric oxide in the cytosol. N-(omega)-Hydroxyarginine,NADPH:oxygen oxidoreductase (nitric-oxide-forming) (EC 1.14.13.165), encoded by I892_RS10975.
- trans-4-hydroxy-L-proline + Flavin adenine dinucleotide oxidized <-> L-1-Pyrroline-3-hydroxy-5-carboxylate + Flavin adenine dinucleotide reduced + proton in the cytosol. Proline dehydrogenase (trans-4-Hydroxy-L-proline) (EC 1.5.99.8), encoded by I892_RS09805.